Cardiolipin Biosynthesis CL(11:0/i-15:0/i-16:0/i-17:0) (SMP0188085)

Organism: Homo sapiens
Category: Metabolite Pathway / Metabolic

Summary
Cardiolipin (CL) is an important component of the inner mitochondrial membrane where it constitutes about 20% of the total lipid composition. It is essential for the optimal function of numerous enzymes that are involved in mitochondrial energy metabolism (Wikipedia). Cardiolipin biosynthesis occurs mainly in the mitochondria, but there also exists an alternative synthesis route for CDP-diacylglycerol that takes place in the endoplasmic reticulum. This second route may supplement this pathway. All membrane-localized enzymes are coloured dark green in the image. First, dihydroxyacetone phosphate (or glycerone phosphate) from glycolysis is used by the cytosolic enzyme glycerol-3-phosphate dehydrogenase [NAD(+)] to synthesize sn-glycerol 3-phosphate. Second, the mitochondrial outer membrane enzyme glycerol-3-phosphate acyltransferase esterifies an acyl-group to the sn-1 position of sn-glycerol 3-phosphate to form 1-acyl-sn-glycerol 3-phosphate (lysophosphatidic acid or LPA). Third, the enzyme 1-acyl-sn-glycerol-3-phosphate acyltransferase converts LPA into phosphatidic acid (PA or 1,2-diacyl-sn-glycerol 3-phosphate) by esterifying an acyl-group to the sn-2 position of the glycerol backbone. PA is then transferred to the inner mitochondrial membrane to continue cardiolipin synthesis. Fourth, magnesium-dependent phosphatidate cytidylyltransferase catalyzes the conversion of PA into CDP-diacylglycerol. Fifth, CDP-diacylglycerol--glycerol-3-phosphate 3-phosphatidyltransferase synthesizes phosphatidylglycerophosphate (PGP). Sixth, phosphatidylglycerophosphatase and protein-tyrosine phosphatase dephosphorylates PGP to form phosphatidylglycerol (PG). Last, cardiolipin synthase catalyzes the synthesis of cardiolipin by transferring a phosphatidyl group from a second CDP-diacylglycerol to PG. It requires a divalent metal cation cofactor.

Reactions among these elements
1. Dihydroxyacetone phosphate + NADH => Glycerol 3-phosphate + NAD; catalyst: Glycerol-3-phosphate dehydrogenase [NAD(+)], cytoplasmic (GPD1)

Proteins
Glycerol-3-phosphate dehydrogenase [NAD(+)], cytoplasmic (GPD1, P21695); 1-Acyl-sn-glycerol-3-phosphate acyltransferase epsilon (AGPAT5, Q9NUQ2); Phosphatidate cytidylyltransferase 2 (CDS2, O95674); CDP-diacylglycerol--glycerol-3-phosphate 3-phosphatidyltransferase, mitochondrial (PGS1, Q32NB8); Phosphatidylglycerophosphatase and protein-tyrosine phosphatase 1 (PTPMT1, Q8WUK0); Cardiolipin synthase (CRLS1, Q9UJA2); Glycerol-3-phosphate acyltransferase

Genes in the diagram
GPAM

Metabolites
CDP-DG(i-16:0/i-17:0); Coenzyme A; Cytidine monophosphate; Cytidine triphosphate; Dihydroxyacetone phosphate; Glycerol 3-phosphate; Hydrogen Ion; Isopentadecanoyl-CoA; NAD; NADH; PG(16:0/16:0); Phosphate; Pyrophosphate; Undecanoyl-CoA; Water

References
PMID 16678169, PMID 21173190, PMID 22409430, PMID 18238778, PMID 16460752, PMID 24549054, PMID 7772607, PMID 14702039, PMID 17974005